# Protein export - Alcanivorax sp. NBRC 101098
KEGG pathway aln03060
Organism: Alcanivorax sp. NBRC 101098 (Prokaryotes > Bacteria > other Gammaproteobacteria > Alcanivorax)
Projected from a reference pathway through KEGG orthologs, so not all of it need apply to this organism.
Class: Genetic Information Processing > Folding, sorting and degradation

Genes
  AS19_04310: preprotein translocase subunit SecY [K03076]
  AS19_03850: preprotein translocase subunit SecE [K03073]
  AS19_03370: protein-export membrane protein [K03075]
  AS19_05170: preprotein translocase subunit SecD [K03072]
  AS19_05180: preprotein translocase subunit SecF [K03074]
  AS19_05160: preprotein translocase subunit YajC [K03210]
  AS19_28220: 60kDa inner membrane protein [K03217]
  AS19_06240: preprotein translocase subunit SecA [K03070; EC 7.4.2.8]
  AS19_23280: protein-transport protein SecB [K03071]
  AS19_08440: signal recognition particle protein [K03106; EC 3.6.5.4]
  AS19_26160: signal recognition particle-docking protein FtsY [K03110]
  AS19_13730: arsenical pump-driving ATPase [K01551; EC 7.3.2.7, 7.3.-.-]
  AS19_23060: Sec-independent protein translocase protein TatA/TatE [K03116]
  AS19_23070: Sec-independent protein translocase TatB [K03117]
  AS19_23080: Sec-independent periplasmic protein translocator TatC [K03118]
  AS19_16880: signal peptidase I [K03100; EC 3.4.21.89]
  AS19_04750: signal peptidase II [K03101; EC 3.4.23.36]
  AS19_07890: lipoprotein signal peptidase [K03101; EC 3.4.23.36]
